Porphyrin metabolism in Homo sapiens
Subsystem of blankName (saracardoso/Metabolic_Models), a genome-scale metabolic model of Homo sapiens. It holds 18 reactions and 18 genes.

1. MAR04657, EC 2.3.1.37
   2-amino-3-oxoadipate + H+ -> 5-aminolevulinate + CO2  (mitochondria)
   Genes: ALAS1 or ALAS2 or CPNE7
   Evidence: PMID 7592562 Closed in the default model.

2. MAR04744, EC 4.2.1.24
   2 5-aminolevulinate -> H+ + 2 H2O + porphobilinogen  (cytosol)
   Genes: ALAD
   Evidence: PMID 15144063, 2394940 Closed in the default model.

3. MAR04746, EC 2.5.1.61
   H2O + 4 porphobilinogen -> 4 H+ + hydroxymethylbilane + 4 NH3  (cytosol)
   Genes: HMBS
   Evidence: PMID 1418238

4. MAR04748, EC 4.2.1.75
   hydroxymethylbilane -> H2O + uroporphyrinogen III  (cytosol)
   Genes: UROS
   Evidence: PMID 3138984, 6466301, 7092213

5. MAR04750, EC 4.1.1.37
   4 H+ + uroporphyrinogen III -> 4 CO2 + coproporphyrinogen III  (cytosol)
   Genes: UROD

6. MAR04752, EC 1.3.3.3
   coproporphyrinogen III + 2 H+ + O2 -> 2 CO2 + 2 H2O + protoporphyrinogen IX  (cytosol)
   Genes: CPOX
   Evidence: PMID 11248690, 16176984, 16239244

7. MAR04757, EC 1.3.3.4
   3 O2 + protoporphyrinogen IX -> 3 H2O2 + protoporphyrin  (cytosol)
   Genes: PPOX

8. MAR04770
   coproporphyrin III + 6 H+ <-> coproporphyrinogen III  (cytosol)
   Evidence: PMID 11281297

9. MAR04769
   6 H+ + uroporphyrin I <-> uroporphyrinogen III  (cytosol)
   Evidence: PMID 11281297

10. MAR04771
   H2O + uroporphyrinogen I <-> hydroxymethylbilane  (cytosol)

11. MAR04755, EC 1.3.3.4
   3 O2 + protoporphyrinogen IX -> 3 H2O2 + protoporphyrin  (mitochondria)
   Genes: PPOX
   Evidence: PMID 14535846, 16621625, 9578577

12. MAR04758, EC 4.99.1.1
   Fe2+ [mitochondria] + protoporphyrin [mitochondria] -> 2 H+ [cytosol] + heme [mitochondria]
   Genes: FECH
   Evidence: PMID 11175906, 11215517, 11853551, 11947230, 1624416, 182145, 2310748, 3196293, 3702737, 406931, 6425295, 7309736, 8818224, 9712849, 9808757

13. MAR04764, EC 1.3.1.24
   biliverdin + H+ + NADH -> bilirubin + NAD+  (cytosol)
   Genes: BLVRB or BLVRA

14. MAR04772, EC 4.1.1.37
   4 H+ + uroporphyrinogen I -> 4 CO2 + coproporphyrinogen I  (cytosol)
   Genes: UROD
   Evidence: PMID 17360334

15. MAR04773
   coproporphyrin I + 6 H+ <-> coproporphyrinogen I  (cytosol)
   Evidence: PMID 11281297

16. MAR08634, EC 1.5.1.30, 1.3.1.24
   biliverdin + H+ + NADPH -> bilirubin + NADP+  (cytosol)
   Genes: BLVRB or BLVRA

17. MAR03991, EC 1.16.3.1
   4 Fe2+ + 4 H+ + O2 -> 4 Fe3+ + 2 H2O  (extracellular)
   Genes: CP or HPS3 or FXN or FTH1 or FTMT
   Evidence: PMID 16405854, 2154449, 9162052, 9722559

18. MAR06395, EC 1.-.-.-
   ascorbate + 2 Fe3+ -> dehydroascorbic acid + 2 Fe2+ + 2 H+  (extracellular)
   Genes: CYBRD1 Closed in the default model.